Monobactam biosynthesis - Buchnera aphidicola Ua (Uroleucon ambrosiae)
KEGG pathway buh00261
Organism: Buchnera aphidicola Ua (Uroleucon ambrosiae) (Prokaryotes > Bacteria > Enterobacteria > Buchnera)
Genes are placed on KEGG's reference pathway by orthology. The organism may not use every step.
Class: Metabolism > Biosynthesis of other secondary metabolites

[Reactions]
- L-Aspartate => 4-Phospho-L-aspartate. ATP + L-Aspartate <=> ADP + 4-Phospho-L-aspartate (R00480, EC 2.7.2.4). Catalysed by bifunctional aspartokinase / homoserine dehydrogenase 1: thrA (BUAMB_182).
- Sulfate => Adenylyl sulfate. ATP + Sulfate <=> Diphosphate + Adenylyl sulfate (R00529, EC 2.7.7.4). Catalysed by sulfate adenylyltransferase subunit 1: cysN (BUAMB_399); sulfate adenylyltransferase subunit 2: cysD (BUAMB_400).
- Pyruvate + L-Aspartate 4-semialdehyde => (2S,4S)-4-Hydroxy-2,3,4,5-tetrahydrodipicolinate. L-Aspartate 4-semialdehyde + Pyruvate <=> (2S,4S)-4-Hydroxy-2,3,4,5-tetrahydrodipicolinate + H2O (R10147, EC 4.3.3.7). Catalysed by 4-hydroxy-tetrahydrodipicolinate synthase: dapA (BUAMB_091).
- (2S,4S)-4-Hydroxy-2,3,4,5-tetrahydrodipicolinate => 2,3,4,5-Tetrahydrodipicolinate. 2,3,4,5-Tetrahydrodipicolinate + NAD+ + H2O <=> (2S,4S)-4-Hydroxy-2,3,4,5-tetrahydrodipicolinate + NADH + H+ (R04198, EC 1.17.1.8). Catalysed by 4-hydroxy-tetrahydrodipicolinate reductase: dapB (BUAMB_134).
- (2S,4S)-4-Hydroxy-2,3,4,5-tetrahydrodipicolinate => 2,3,4,5-Tetrahydrodipicolinate. 2,3,4,5-Tetrahydrodipicolinate + NADP+ + H2O <=> (2S,4S)-4-Hydroxy-2,3,4,5-tetrahydrodipicolinate + NADPH + H+ (R04199, EC 1.17.1.8). Catalysed by 4-hydroxy-tetrahydrodipicolinate reductase: dapB.

[Other genes on the map]
- asd (BUAMB_423): aspartate-semialdehyde dehydrogenase [K00133; EC 1.2.1.11]
